KBase model GCF_000179035.2: genome-scale metabolic model of Mycoplasma suis str. Illinois

The model has 571 reactions, 600 metabolites and 127 genes. Metabolites by compartment: cytosol 566, extracellular space 34.
The model file names no subsystems; reactions are grouped by the subsystem or pathway that their identifiers have in BiGG, VMH, KEGG or MetaCyc, so a group may be only a fragment of its pathway.

Subsystems (reactions, genes):
- Reactions with no subsystem: 146, 81
- Exchange and demand reactions: 35, 0
- Purine metabolism: 26, 10
- Porphyrin and chlorophyll metabolism: 18, 1
- Pyrimidine metabolism: 18, 10
- Lipopolysaccharide biosynthesis: 16, 0
- Transport, Inner Membrane: 15, 7
- Glycerophospholipid metabolism: 13, 1
- Transport: 12, 4
- Ubiquinone and other terpenoid-quinone biosynthesis: 12, 0
- Pantothenate and CoA biosynthesis: 12, 0
- Glycolysis / Gluconeogenesis: 11, 9
- Terpenoid backbone biosynthesis: 10, 0
- Lipopolysaccharide Biosynthesis / Recycling: 10, 0
- Nicotinate and nicotinamide metabolism: 9, 2
- Riboflavin metabolism: 9, 0
- Arginine and proline metabolism: 7, 0
- Valine, leucine and isoleucine degradation: 7, 0
- Glycine, serine and threonine metabolism: 6, 0
- Alanine, aspartate and glutamate metabolism: 6, 0
- Benzoate degradation: 6, 0
- Lysine biosynthesis: 5, 0
- Pentose phosphate pathway: 5, 1
- Fatty acid biosynthesis: 5, 0
- Streptomycin biosynthesis: 5, 0
- Pyruvate metabolism: 4, 1
- Folate biosynthesis: 4, 0
- Tyrosine metabolism: 4, 0
- Cofactor and Prosthetic Group Biosynthesis: 4, 0
- Nitrogen metabolism: 4, 0
- Ascorbate and aldarate metabolism: 4, 0
- Thiamine metabolism: 4, 0
- Valine, leucine and isoleucine biosynthesis: 4, 0
- Glyoxylate and dicarboxylate metabolism: 4, 0
- Histidine metabolism: 4, 0
- Oxidative Phosphorylation: 3, 1
- Cysteine and methionine metabolism: 3, 1
- Fatty Acid Degradation: 3, 0
- Peptidoglycan biosynthesis: 3, 0
- D-Arginine and D-ornithine metabolism: 3, 0
- Alternate Carbon Metabolism: 3, 0
- Amino sugar and nucleotide sugar metabolism: 3, 0
- One carbon pool by folate: 3, 0
- Tryptophan metabolism: 3, 0
- Propanoate metabolism: 3, 0
- D-Glutamine and D-glutamate metabolism: 3, 0
- Methane metabolism: 2, 2
- Vitamin B6 metabolism: 2, 1
- Inorganic Ion Transport and Metabolism: 2, 2
- Carbon fixation in photosynthetic organisms: 2, 1
- Glutathione metabolism: 2, 2
- Synthesis and degradation of ketone bodies: 2, 0
- Sulfur metabolism: 2, 0
- Citrate cycle (TCA cycle): 2, 0
- Valine, leucine, and isoleucine metabolism: 2, 0
- Phenylalanine metabolism: 2, 0
- Nucleotide Salvage Pathway: 2, 0
- superpathway of chorismate metabolism: 2, 0
- Aminobenzoate degradation: 2, 0
- Phenylalanine, tyrosine and tryptophan biosynthesis: 2, 0
- Lipid A-core biosynthesis (E. coli K-12): 2, 0
- Pentose and glucuronate interconversions: 2, 0
- (aminomethyl)phosphonate degradation: 1, 1
- Transport, Vacuolar: 1, 0
- Galactose metabolism: 1, 1
- Lysine degradation: 1, 0
- Fructose and mannose metabolism: 1, 1
- ATP biosynthesis: 1, 3
- Glycerolipid metabolism: 1, 1
- Channel-type facilitator: 1, 2
- Nucleotide Metabolism: 1, 1
- sedoheptulose bisphosphate bypass: 1, 1
- Cell Envelope Biosynthesis: 1, 0
- superpathway of branched chain amino acid biosynthesis: 1, 0
- Central Metabolism: 1, 0
- Transport, Outer Membrane: 1, 0
- Cofactor Metabolism: 1, 0
- superpathway of purine nucleotides de novo biosynthesis II: 1, 0
- long-chain fatty acid activation: 1, 0
- Transport, extracellular: 1, 0
- Citric Acid Cycle: 1, 0
- L-lysine biosynthesis I: 1, 0
- UTP and CTP dephosphorylation II: 1, 0
- trehalose biosynthesis I: 1, 0
- Nucleotides and nucleic acids: 1, 0
- superpathway of phospholipid biosynthesis I (bacteria): 1, 0
- D-Alanine metabolism: 1, 0
- L-malate degradation I: 1, 0
- Teichoic acid biosynthesis: 1, 0
- hydrogen oxidation II (aerobic, NAD): 1, 0
- beta-Alanine metabolism: 1, 0
- Alanine and Aspartate Metabolism: 1, 0
- Starch and sucrose metabolism: 1, 0
- D-arabinose degradation II: 1, 0
- L-proline biosynthesis II (from arginine): 1, 0
- Naphthalene degradation: 1, 0
- Biosynthesis of siderophore group nonribosomal peptides: 1, 0
- Taurine and hypotaurine metabolism: 1, 0
- Fatty Acid Metabolism: 1, 0
- superpathway of purines degradation in plants: 1, 0
- Fatty acid synthesis: 1, 0
- Threonine and Lysine Metabolism: 1, 0
- Fatty acid activation: 1, 0
- Xylene degradation: 1, 0

Biomass reaction GramNegativeBiomass auto biomass: 35.5403 H2O + 40.1102 ATP + 0.00309647 NAD + 0.00309647 NADP + 0.00309647 CoA + 0.00309647 FAD + 0.00309647 Pyridoxal phosphate + 0.00309647 S-Adenosyl-L-methionine + 0.219088 L-Glutamate + 0.00309647 Heme + 0.00309647 Mn2+ + 0.50987 Glycine + 0.00309647 Zn2+ + 0.427934 L-Alanine + 0.135407 GTP + 0.285438 L-Lysine + 0.200831 L-Aspartate + 0.00309647 GSH + 0.00309647 Sulfate + 0.246697 L-Arginine + 0.0841036 CTP + 0.219088 L-Glutamine + 0.179456 L-Serine + 0.00309647 TPP + 0.00309647 Cu2+ + 0.127801 L-Methionine + 0.0908319 UTP + 0.00309647 Ca2+ + 0.0472019 L-Tryptophan + 0.154519 L-Phenylalanine + 0.120677 L-Tyrosine + 0.0761465 L-Cysteine + 0.00309647 Tetrahydrofolate + 0.00309647 Cl- + 0.375389 L-Leucine + 0.0220808 dATP + 0.00309647 Putrescine + 0.0792636 L-Histidine + 0.184355 L-Proline + 0.200831 L-Asparagine + 0.00309647 Co2+ + 0.352233 L-Valine + 0.211073 L-Threonine + 0.00309647 Calomide + 0.00309647 10-Formyltetrahydrofolate + 0.00309647 K+ + 0.00309647 Riboflavin + 0.0099668 dGTP + 0.00309647 Mg + 0.00309647 Spermidine + 0.241799 L-Isoleucine + 0.00309647 5-Methyltetrahydrofolate + 0.0099668 dCTP + 0.0220808 TTP + 0.00309647 Siroheme + 0.0250106 Bactoprenyl diphosphate + 0.00309647 Fe2+ + 0.00309647 fe3 + 0.00309647 ACP + 0.00309647 2-Demethylmenaquinone 8 + 0.0250106 core oligosaccharide lipid A + 0.00309647 Menaquinone 8 + 0.010648 phosphatidylethanolamine dioctadecanoyl + 0.010648 Phosphatidylglycerol dioctadecanoyl + 0.00309647 Ubiquinone-8 + 0.0250106 Peptidoglycan polymer (n subunits) + 0.010648 Diisoheptadecanoylphosphatidylethanolamine + 0.010648 Dianteisoheptadecanoylphosphatidylethanolamine + 0.010648 Diisoheptadecanoylphosphatidylglycerol + 0.010648 Dianteisoheptadecanoylphosphatidylglycerol + 0.010648 Stearoylcardiolipin (B. subtilis) + 0.010648 Isoheptadecanoylcardiolipin (B. subtilis) + 0.010648 Anteisoheptadecanoylcardiolipin (B. subtilis) + Protein biosynthesis + DNA replication + RNA transcription => 40 ADP + 39.9969 Phosphate + 0.484613 PPi + 40 H+ + 0.00309647 Dimethylbenzimidazole + 0.00309647 Cobinamide + Biomass + 0.00309647 apo-ACP + 0.0250106 Peptidoglycan polymer (n-1 subunits)